MCF7_ecModel_deletions_AcCoA (SysBioChalmers/EnzymeConstrained_humanModels): Omega-6 fatty acid metabolism
Organism: Homo sapiens
60 reactions and 35 genes.

reaction | equation | compartment | EC | gene rule | PMID
HMR_2374: HMR 2374 | 3-oxo-dihomo-gamma-linolenoyl-CoA + H+ + NADPH -> 3(S)-hydroxy-dihomo-gamma-linolenoyl-CoA + NADP+ | cytosol | - | ELOVL5 or ELOVL1 or ELOVL4 or ELOVL7 or ELOVL6 or ELOVL2 | -
HMR_2376: HMR 2376 | 3(S)-hydroxy-dihomo-gamma-linolenoyl-CoA -> H2O + trans-2-cis,cis,cis-8,11,14-eicosatetraenoyl-CoA | cytosol | - | - | -
HMR_2378No1: (No1) | H+ [cytosol] + NADPH [cytosol] + trans-2-cis,cis,cis-8,11,14-eicosatetraenoyl-CoA [cytosol] + 0.00162443 prot_Q9NZ01 [extracellular] -> dihomo-gamma-linolenoyl-CoA [cytosol] + NADP+ [cytosol] | several | - | TECR | -
arm_HMR_2380: (arm) | dihomo-gamma-linolenoyl-CoA + H+ + NADPH + O2 -> pmet_HMR_2380 | cytosol | - | FADS2 or FADS1 or FADS3 | -
arm_HMR_2415: (arm) | dihomo-gamma-linolenoyl-CoA + malonyl-CoA -> pmet_HMR_2415 | cytosol | - | ELOVL5 or ELOVL1 or ELOVL4 or ELOVL7 or ELOVL6 or ELOVL2 | -
arm_HMR_2368: (arm) | H+ + linoleoyl-CoA + NADPH + O2 -> pmet_HMR_2368 | cytosol | - | FADS2 or FADS1 or FADS3 | -
arm_HMR_2371: (arm) | gamma-linolenoyl-CoA + malonyl-CoA -> pmet_HMR_2371 | cytosol | - | ELOVL5 or ELOVL1 or ELOVL4 or ELOVL7 or ELOVL6 or ELOVL2 | -
arm_HMR_2395: (arm) | (7Z,10Z,13Z,16Z)-docosatetraenoyl-CoA + malonyl-CoA -> pmet_HMR_2395 | cytosol | - | ELOVL5 or ELOVL1 or ELOVL4 or ELOVL7 or ELOVL6 or ELOVL2 | -
HMR_2397No1: (No1) | 3-oxo-tetracosa-9,12,15,18-all-cis-tetraenoyl-CoA [cytosol] + H+ [cytosol] + NADPH [cytosol] + 4.78927e-05 prot_Q53GQ0 [extracellular] -> 3(S)-hydroxy-tetracosa-12,15,18,21-all-cis-tetraenoyl-CoA [cytosol] + NADP+ [cytosol] | several | - | HSD17B12 | -
arm_HMR_2399: (arm) | 3(S)-hydroxy-tetracosa-12,15,18,21-all-cis-tetraenoyl-CoA -> pmet_HMR_2399 | cytosol | - | HACD3 or HIGD2A or HACD1 or HACD2 | -
HMR_2401No1: (No1) | 2-trans-9,12,15,18-all-cis-tetracosapentaenoyl-CoA [cytosol] + H+ [cytosol] + NADPH [cytosol] + 0.00162443 prot_Q9NZ01 [extracellular] -> (9Z,12Z,15Z,18Z)-tetracosatetraenoyl-CoA [cytosol] + NADP+ [cytosol] | several | - | TECR | -
HMR_2403: HMR 2403 | (9Z,12Z,15Z,18Z)-tetracosatetraenoyl-CoA + H+ + NADPH + O2 -> (6Z,9Z,12Z,15Z,18Z)-tetracosapentaenoyl-CoA + 2 H2O + NADP+ | cytosol | - | HACD3 or HIGD2A or HACD1 or HACD2 | -
arm_HMR_2408: (arm) | (6Z,9Z,12Z,15Z,18Z)-tetracosapentaenoyl-CoA + O2 -> pmet_HMR_2408 | peroxisome | - | ACOX3 or ACOX1 | -
HMR_2409No1: (No1) | H2O [peroxisome] + trans-2-all-cis-6,9,12,15,18-tetracosahexaenoyl-CoA [peroxisome] + 1.52877e-07 prot_Q08426 [extracellular] -> 3(S)-hydroxy-tetracosa-6,9,12,15,18-all-cis-pentaenoyl-CoA [peroxisome] | several | - | EHHADH | -
arm_HMR_2410: (arm) | 3(S)-hydroxy-tetracosa-6,9,12,15,18-all-cis-pentaenoyl-CoA + NAD+ -> pmet_HMR_2410 | peroxisome | - | EHHADH or HSD17B4 | -
arm_HMR_2411: (arm) | 3-oxo-all-cis-6,9,12,15,18-tetracosapentaenoyl-CoA + CoA -> pmet_HMR_2411 | peroxisome | - | ACAA1 or MYO5B | -
HMR_2417No1: (No1) | 3-oxo-docosa-cis,cis,cis-10,13,16-trienoyl-CoA [cytosol] + H+ [cytosol] + NADPH [cytosol] + 4.78927e-05 prot_Q53GQ0 [extracellular] -> 3(S)-hydroxy-10,13,16-all-cis-docosatrienoyl-CoA [cytosol] + NADP+ [cytosol] | several | - | HSD17B12 | -
arm_HMR_2419: (arm) | 3(S)-hydroxy-10,13,16-all-cis-docosatrienoyl-CoA -> pmet_HMR_2419 | cytosol | - | HACD3 or HIGD2A or HACD1 or HACD2 | -
HMR_2421No1: (No1) | H+ [cytosol] + NADPH [cytosol] + trans,cis,cis,cis-2,10,13,16-docosatetraenoyl-CoA [cytosol] + 0.00162443 prot_Q9NZ01 [extracellular] -> 10,13,16-docosatrienoyl-CoA [cytosol] + NADP+ [cytosol] | several | - | TECR | -
arm_HMR_2423: (arm) | linoleoyl-CoA + malonyl-CoA -> pmet_HMR_2423 | cytosol | - | ELOVL5 or ELOVL1 or ELOVL4 or ELOVL7 or ELOVL6 or ELOVL2 | -
HMR_2426No1: (No1) | 3-oxoeicosa-cis,cis-11,14-dienoyl-CoA [cytosol] + H+ [cytosol] + NADPH [cytosol] + 4.78927e-05 prot_Q53GQ0 [extracellular] -> (3S)-hydroxy-eicosa-cis,cis-11,14-dienoyl-CoA [cytosol] + NADP+ [cytosol] | several | - | HSD17B12 | -
arm_HMR_2428: (arm) | (3S)-hydroxy-eicosa-cis,cis-11,14-dienoyl-CoA -> pmet_HMR_2428 | cytosol | - | HACD3 or HIGD2A or HACD1 or HACD2 | -
HMR_2430No1: (No1) | H+ [cytosol] + NADPH [cytosol] + trans,cis,cis-2,11,14-eicosatrienoyl-CoA [cytosol] + 0.00162443 prot_Q9NZ01 [extracellular] -> (11Z,14Z)-eicosadienoyl-CoA [cytosol] + NADP+ [cytosol] | several | - | TECR | -
arm_HMR_2433: (arm) | (11Z,14Z)-eicosadienoyl-CoA + malonyl-CoA -> pmet_HMR_2433 | cytosol | - | ELOVL5 or ELOVL1 or ELOVL4 or ELOVL7 or ELOVL6 or ELOVL2 | -
HMR_2434No1: (No1) | 3-oxodocasa-cis,cis-13,16-dienoyl-CoA [cytosol] + H+ [cytosol] + NADPH [cytosol] + 4.78927e-05 prot_Q53GQ0 [extracellular] -> (3S)-hydroxy-docasa-cis,cis-13,16-dienoyl-CoA [cytosol] + NADP+ [cytosol] | several | - | HSD17B12 | -
arm_HMR_2435: (arm) | (3S)-hydroxy-docasa-cis,cis-13,16-dienoyl-CoA -> pmet_HMR_2435 | cytosol | - | HACD3 or HIGD2A or HACD1 or HACD2 | -
HMR_2436No1: (No1) | H+ [cytosol] + NADPH [cytosol] + trans,cis,cis-2,13,16-docasatrienoyl-CoA [cytosol] + 0.00162443 prot_Q9NZ01 [extracellular] -> (13Z,16Z)-docosadienoyl-CoA [cytosol] + NADP+ [cytosol] | several | - | TECR | -
arm_HMR_3444: (arm) | arachidonyl-CoA + FAD -> pmet_HMR_3444 | mitochondria | - | ACADVL or ACADM or ACAD9 | -
arm_HMR_3446: (arm) | 2-trans-cis,cis,cis,cis-4,8,11,14-eicosapentaenoyl-CoA + H+ + NADPH -> pmet_HMR_3446 | mitochondria | - | DECR1 or DECR2 | -
arm_HMR_3447: (arm) | trans-3-cis-8,11,14-eicosatetraenoyl-CoA -> pmet_HMR_3447 | mitochondria | - | ECH1 or ECI1 or ECI2 | -
arm_HMR_3448: (arm) | dihomo-gamma-linolenoyl-CoA + FAD -> pmet_HMR_3448 | mitochondria | - | ACADVL or ACADM or ACAD9 | -
arm_HMR_3449: (arm) | H2O + trans-2-cis,cis,cis-8,11,14-eicosatetraenoyl-CoA -> pmet_HMR_3449 | mitochondria | - | HADHA or ECHS1 | -
arm_HMR_3450: (arm) | 3(S)-hydroxy-dihomo-gamma-linolenoyl-CoA + NAD+ -> pmet_HMR_3450 | mitochondria | - | HSD17B10 or HADHA or HADH | -
arm_HMR_3451: (arm) | 3-oxo-dihomo-gamma-linolenoyl-CoA + CoA -> pmet_HMR_3451 | mitochondria | - | HADHA or HADHB or ACAA2 | -
arm_HMR_3452: (arm) | FAD + gamma-linolenoyl-CoA -> pmet_HMR_3452 | mitochondria | - | ACADVL or ACADM or ACAD9 | -
arm_HMR_3453: (arm) | (2E,6Z,9Z,12Z)-octadecatetraenoyl-CoA + H2O -> pmet_HMR_3453 | mitochondria | - | HADHA or ECHS1 | -
arm_HMR_3454: (arm) | 3(S)-hydroxy-(6Z,9Z,12Z)-octadecatrienoyl-CoA + NAD+ -> pmet_HMR_3454 | mitochondria | - | HSD17B10 or HADHA or HADH | -
arm_HMR_3455: (arm) | (4Z,7Z,10Z)-hexadecatrienoyl-CoA + acetyl-CoA -> pmet_HMR_3455 | mitochondria | - | HADHA or HADHB or ACAA2 | -
arm_HMR_3456: (arm) | (4Z,7Z,10Z)-hexadecatrienoyl-CoA + O2 -> pmet_HMR_3456 | mitochondria | - | ACADVL or ACADM or ACAD9 | -
arm_HMR_3457: (arm) | (2E,4Z,7Z,10Z)-hexadecatetraenoyl-CoA + H+ + NADPH -> pmet_HMR_3457 | mitochondria | - | DECR1 or DECR2 | -
arm_HMR_3458: (arm) | (3Z,7Z,10Z)-hexadecatrienoyl-CoA -> pmet_HMR_3458 | mitochondria | - | ECI1 or ECI2 | -
arm_HMR_3459: (arm) | arachidonyl-CoA + O2 -> pmet_HMR_3459 | peroxisome | - | ACOX3 or ACOX1 | -
arm_HMR_3461: (arm) | 2-trans-cis,cis,cis,cis-4,8,11,14-eicosapentaenoyl-CoA + H+ + NADPH -> pmet_HMR_3461 | peroxisome | - | DECR1 or DECR2 | -
arm_HMR_3462: (arm) | trans-3-cis-8,11,14-eicosatetraenoyl-CoA -> pmet_HMR_3462 | peroxisome | - | EHHADH or ECI1 or ECI2 | -
HMR_3463No1: (No1) | H2O [peroxisome] + trans-2-cis,cis,cis-8,11,14-eicosatetraenoyl-CoA [peroxisome] + 1.52877e-07 prot_Q08426 [extracellular] -> 3(S)-hydroxy-dihomo-gamma-linolenoyl-CoA [peroxisome] | several | - | EHHADH | -
arm_HMR_3464: (arm) | 3(S)-hydroxy-dihomo-gamma-linolenoyl-CoA + NAD+ -> pmet_HMR_3464 | peroxisome | - | EHHADH or HSD17B4 | -
arm_HMR_3465: (arm) | 3-oxo-dihomo-gamma-linolenoyl-CoA + CoA -> pmet_HMR_3465 | peroxisome | - | ACAA1 or MYO5B | -
arm_HMR_3466: (arm) | gamma-linolenoyl-CoA + O2 -> pmet_HMR_3466 | peroxisome | - | ACOX3 or ACOX1 | -
HMR_3467No1: (No1) | (2E,6Z,9Z,12Z)-octadecatetraenoyl-CoA [peroxisome] + H2O [peroxisome] + 1.52877e-07 prot_Q08426 [extracellular] -> 3(S)-hydroxy-(6Z,9Z,12Z)-octadecatrienoyl-CoA [peroxisome] | several | - | EHHADH | -
arm_HMR_3468: (arm) | 3(S)-hydroxy-(6Z,9Z,12Z)-octadecatrienoyl-CoA + NAD+ -> pmet_HMR_3468 | peroxisome | - | EHHADH or HSD17B4 | -
arm_HMR_3469: (arm) | (4Z,7Z,10Z)-hexadecatrienoyl-CoA + acetyl-CoA -> pmet_HMR_3469 | peroxisome | - | ACAA1 or MYO5B | -
arm_HMR_3470: (arm) | (4Z,7Z,10Z)-hexadecatrienoyl-CoA + O2 -> pmet_HMR_3470 | peroxisome | - | ACOX3 or ACOX1 | -
arm_HMR_3471: (arm) | (2E,4Z,7Z,10Z)-hexadecatetraenoyl-CoA + H+ + NADPH -> pmet_HMR_3471 | peroxisome | - | DECR1 or DECR2 | -
arm_HMR_3472: (arm) | (3Z,7Z,10Z)-hexadecatrienoyl-CoA -> pmet_HMR_3472 | peroxisome | - | EHHADH or ECI1 or ECI2 | -
arm_HMR_3454_REV: (reversible) (arm) | 3-oxo-(6Z,9Z,12Z)-octadecatrienoyl-CoA + H+ + NADH -> pmet_HMR_3454_REV | mitochondria | - | HSD17B10 or HADHA or HADH | -
arm_HMR_3455_REV: (reversible) (arm) | 3-oxo-(6Z,9Z,12Z)-octadecatrienoyl-CoA + CoA -> pmet_HMR_3455_REV | mitochondria | - | HADHA or HADHB or ACAA2 | -
arm_HMR_3457_REV: (reversible) (arm) | (3Z,7Z,10Z)-hexadecatrienoyl-CoA + NADP+ -> pmet_HMR_3457_REV | mitochondria | - | DECR1 or DECR2 | -
arm_HMR_3468_REV: (reversible) (arm) | 3-oxo-(6Z,9Z,12Z)-octadecatrienoyl-CoA + H+ + NADH -> pmet_HMR_3468_REV | peroxisome | - | EHHADH or HSD17B4 | -
arm_HMR_3469_REV: (reversible) (arm) | 3-oxo-(6Z,9Z,12Z)-octadecatrienoyl-CoA + CoA -> pmet_HMR_3469_REV | peroxisome | - | ACAA1 or MYO5B | -
arm_HMR_3471_REV: (reversible) (arm) | (3Z,7Z,10Z)-hexadecatrienoyl-CoA + NADP+ -> pmet_HMR_3471_REV | peroxisome | - | DECR1 or DECR2 | -

Genes: ELOVL5, ELOVL1, ELOVL4, ELOVL7, ELOVL6, ELOVL2, HACD3, HIGD2A, HACD1, HACD2, FADS2, FADS1, FADS3, TECR, HSD17B12, ACOX3, ACOX1, EHHADH, HSD17B4, ACAA1, MYO5B, ACADVL, ACADM, ACAD9, DECR1, DECR2, ECH1, ECI1, ECI2, HADHA, ECHS1, HSD17B10, HADH, HADHB, ACAA2